Latilactobacillus_curvatus_ELA214061_testmultiplegenomes (TheMEMOLab/SalmonMicrobialGenomeAtlas_SMGA): Vitamin B2 metabolism
Organism: Latilactobacillus curvatus
4 reactions and 4 genes.

- ATP + GTP -> AMP + Guanosine 3-diphosphate 5-triphosphate + proton in the cytosol. GTP diphosphokinase (EC 2.7.6.5), encoded by Latilactobacillus_curvatus_ELA214061__testmultiplegenomes.RAST.CDS.40 or Latilactobacillus_curvatus_ELA214061__testmultiplegenomes.RAST.CDS.1510.
- ATP + Riboflavin -> ADP + FMN + proton in the cytosol. Riboflavin Kinase (EC 2.7.1.26), encoded by Latilactobacillus_curvatus_ELA214061__testmultiplegenomes.RAST.CDS.266.
- ATP + FMN + proton -> Flavin adenine dinucleotide oxidized + Diphosphate in the cytosol. FMN Adenylyltransferase (EC 2.7.7.2), encoded by Latilactobacillus_curvatus_ELA214061__testmultiplegenomes.RAST.CDS.266.
- FMN + proton + Nicotinamide adenine dinucleotide phosphate - reduced -> Reduced FMN + Nicotinamide adenine dinucleotide phosphate in the cytosol. FMN reductase (EC 1.5.1.-, 1.5.1.38, 1.5.1.39), encoded by Latilactobacillus_curvatus_ELA214061__testmultiplegenomes.RAST.CDS.1088.

Genes: Latilactobacillus_curvatus_ELA214061__testmultiplegenomes.RAST.CDS.266, Latilactobacillus_curvatus_ELA214061__testmultiplegenomes.RAST.CDS.1088, Latilactobacillus_curvatus_ELA214061__testmultiplegenomes.RAST.CDS.40, Latilactobacillus_curvatus_ELA214061__testmultiplegenomes.RAST.CDS.1510